KBase model GCF_000092425.1: Reactions with no subsystem (part 1 of 2)
Organism: Truepera radiovictrix DSM 17093
205 reactions and 189 genes.

1. FACOAL160(ISO) (rxn05250_c0), EC 6.2.1.3
   ATP + CoA + fa6 => PPi + AMP + fa6coa  (cytosol)
   Genes: TRAD_RS11750 and TRAD_RS02890 and TRAD_RS03355

2. isohexadecanoyl-1-acylglycerol-3-phosphate O-acyltransferase (rxn10219_c0), EC 2.3.1.51
   fa6coa + 1-isohexadecanoyl-sn-glycerol 3-phosphate => CoA + H+ + 1,2-diisohexadecanoyl-sn-glycerol 3-phosphate  (cytosol)
   Genes: TRAD_RS13740

3. isohexadecanoyl-phosphatidate cytidylyltransferase (rxn10225_c0), EC 2.7.7.41
   CTP + 1,2-diisohexadecanoyl-sn-glycerol 3-phosphate <=> PPi + H+ + CDP-1,2-diisohexadecanoylglycerol  (cytosol)
   Genes: TRAD_RS13910

4. isohexadecanoyl-Diacylglycerol kinase (rxn10258_c0), EC 2.7.1.107
   ATP + 1,2-Diisohexadecanoyl-sn-glycerol <=> ADP + 1,2-diisohexadecanoyl-sn-glycerol 3-phosphate  (cytosol)
   Genes: TRAD_RS02240

5. isohexadecanoyl-glycerol-3-phosphate O-acyltransferase (rxn10210_c0), EC 2.3.1.15
   Glycerol-3-phosphate + fa6coa => CoA + 1-isohexadecanoyl-sn-glycerol 3-phosphate  (cytosol)
   Genes: TRAD_RS10170 and TRAD_RS02815

6. 14-methyl-pentadecanoyl-ACP:[acyl-carrier-protein] transferase (rxn05456_c0), EC 2.3.1.0
   CoA + 2 H+ + 14-methyl-pentadecanoyl-ACP <=> fa6coa + ACP  (cytosol)
   Genes: TRAD_RS13930

7. [Acyl-carrier-protein] acetyltransferase (rxn05457_c0)
   CoA + Myristoyl-ACP <=> Myristoyl-CoA + ACP  (cytosol)
   Genes: TRAD_RS13930

8. myristoyl-glycerol-3-phosphate O-acyltransferase (rxn10203_c0), EC 2.3.1.15
   Glycerol-3-phosphate + Myristoyl-CoA => CoA + 1-tetradecanoyl-sn-glycerol 3-phosphate  (cytosol)
   Genes: TRAD_RS10170 and TRAD_RS02815

9. myristoyl-1-acylglycerol-3-phosphate O-acyltransferase (rxn10212_c0), EC 2.3.1.51
   H+ + Myristoyl-CoA + 1-tetradecanoyl-sn-glycerol 3-phosphate => CoA + 1,2-ditetradecanoyl-sn-glycerol 3-phosphate  (cytosol)
   Genes: TRAD_RS13740

10. stearyl-ACP:[acyl-carrier-protein] transferase (rxn05459_c0), EC 2.3.1.3
   CoA + H+ + Octodecanoyl-ACP <=> strcoa + ACP  (cytosol)
   Genes: TRAD_RS13930

11. stearoyl-1-acylglycerol-3-phosphate O-acyltransferase (rxn10213_c0), EC 2.3.1.51
   H+ + strcoa + 1-octadecanoyl-sn-glycerol 3-phosphate => CoA + 1,2-dioctadecanoyl-sn-glycerol 3-phosphate  (cytosol)
   Genes: TRAD_RS13740

12. 13-methyl-tetra-decanoyl-ACP:[acyl-carrier-protein] transferase (rxn05453_c0), EC 2.3.1.0
   CoA + 2 H+ + 13-methyl-tetra-decanoyl-ACP <=> fa3coa + ACP  (cytosol)
   Genes: TRAD_RS13930

13. isopentadecanoyl-glycerol-3-phosphate O-acyltransferase (rxn10208_c0), EC 2.3.1.15
   Glycerol-3-phosphate + fa3coa => CoA + 1-isopentadecanoyl-sn-glycerol 3-phosphate  (cytosol)
   Genes: TRAD_RS10170 and TRAD_RS02815

14. isopentadecanoyl-1-acylglycerol-3-phosphate O-acyltransferase (rxn10217_c0), EC 2.3.1.51
   fa3coa + 1-isopentadecanoyl-sn-glycerol 3-phosphate => CoA + H+ + 1,2-diisopentadecanoyl-sn-glycerol 3-phosphate  (cytosol)
   Genes: TRAD_RS13740

15. isopentadecanoyl-Diacylglycerol kinase (rxn10256_c0), EC 2.7.1.107
   ATP + 1,2-Diisopentadecanoyl-sn-glycerol <=> ADP + 1,2-diisopentadecanoyl-sn-glycerol 3-phosphate  (cytosol)
   Genes: TRAD_RS02240

16. isopentadecanoyl-phosphatidate cytidylyltransferase (rxn10223_c0), EC 2.7.7.41
   CTP + 1,2-diisopentadecanoyl-sn-glycerol 3-phosphate <=> PPi + H+ + CDP-1,2-diisopentadecanoylglycerol  (cytosol)
   Genes: TRAD_RS13910

17. 2-methylbutanoyl-CoA:[acyl-carrier-protein] transferase (rxn05358_c0), EC 2.3.1.0
   2-Methylbutyryl-CoA + ACP <=> CoA + H+ + 2-methylbutyryl-ACP  (cytosol)
   Genes: TRAD_RS13930

18. 4-methyl-3-oxo-hexanoyl-ACP:malonyl-[acyl-carrier-protein] C-acyltransferase (decarboxylating) (rxn05359_c0), EC 2.3.1.0
   Malonyl-acyl-carrierprotein- + 2-methylbutyryl-ACP => CO2 + ACP + 4-methyl-3-oxo-hexanoyl-ACP  (cytosol)
   Genes: TRAD_RS13075 and TRAD_RS13945 and TRAD_RS13925

19. 2-methylpropionyl-CoA:[acyl-carrier-protein] transferase (rxn05408_c0), EC 2.3.1.0
   Isobutyryl-CoA + ACP <=> CoA + H+ + isobutyryl-ACP  (cytosol)
   Genes: TRAD_RS13930

20. 2-methylpropionyl-ACP:malonyl-[acyl-carrier-protein] C-acyltransferase (decarboxylating) (rxn05409_c0), EC 2.3.1.0
   Malonyl-acyl-carrierprotein- + isobutyryl-ACP => CO2 + ACP + 4-methyl-3-oxo-pentanoyl-ACP  (cytosol)
   Genes: TRAD_RS13075 and TRAD_RS13945 and TRAD_RS13925

21. 14-methyl-hexa-decanoyl-ACP:[acyl-carrier-protein] transferase (rxn05452_c0), EC 2.3.1.0
   CoA + 2 H+ + 14-methyl-hexa-decanoyl-ACP <=> fa12coa + ACP  (cytosol)
   Genes: TRAD_RS13930

22. anteisoheptadecanoyl-1-acylglycerol-3-phosphate O-acyltransferase (rxn10215_c0), EC 2.3.1.51
   fa12coa + 1-anteisoheptadecanoyl-sn-glycerol 3-phosphate => CoA + H+ + 1,2-dianteisoheptadecanoyl-sn-glycerol 3-phosphate  (cytosol)
   Genes: TRAD_RS13740

23. anteisoheptadecanoyl-Diacylglycerol kinase (rxn10254_c0), EC 2.7.1.107
   ATP + 1,2-Dianteisoheptadecanoyl-sn-glycerol <=> ADP + 1,2-dianteisoheptadecanoyl-sn-glycerol 3-phosphate  (cytosol)
   Genes: TRAD_RS02240

24. anteisoheptadecanoyl-phosphatidate cytidylyltransferase (rxn10221_c0), EC 2.7.7.41
   CTP + 1,2-dianteisoheptadecanoyl-sn-glycerol 3-phosphate <=> PPi + H+ + CDP-1,2-dianteisoheptadecanoylglycerol  (cytosol)
   Genes: TRAD_RS13910

25. anteisoheptadecanoyl-CDPdiacylglycerol:sn-glycerol-3-phosphate 3-phosphatidyltransferase (rxn10260_c0), EC 2.7.8.5
   Glycerol-3-phosphate + CDP-1,2-dianteisoheptadecanoylglycerol => CMP + Dianteisoheptadecanoylphosphatidylglycerophosphate  (cytosol)

26. anteisoheptadecanoyl-Phosphatidylglycerophosphate phosphohydrolase (rxn10266_c0), EC 3.1.3.27
   H2O + Dianteisoheptadecanoylphosphatidylglycerophosphate => Phosphate + H+ + Dianteisoheptadecanoylphosphatidylglycerol  (cytosol)

27. anteisoheptadecanoyl-cardiolipin synthase (rxn10338_c0)
   2 Dianteisoheptadecanoylphosphatidylglycerol => Glycerol + Anteisoheptadecanoylcardiolipin (B. subtilis)  (cytosol)

28. GramNegativeBiomass auto biomass (bio1_biomass)
   35.5403 H2O + 40.1102 ATP + 0.00309647 NAD + 0.00309647 NADP + 0.00309647 CoA + 0.00309647 FAD + 0.00309647 Pyridoxal phosphate + 0.00309647 S-Adenosyl-L-methionine + 0.219088 L-Glutamate + 0.00309647 Heme + 0.00309647 Mn2+ + 0.50987 Glycine + 0.00309647 Zn2+ + 0.427934 L-Alanine + 0.135407 GTP + 0.285438 L-Lysine + 0.200831 L-Aspartate + 0.00309647 GSH + 0.00309647 Sulfate + 0.246697 L-Arginine + 0.0841036 CTP + 0.219088 L-Glutamine + 0.179456 L-Serine + 0.00309647 TPP + 0.00309647 Cu2+ + 0.127801 L-Methionine + 0.0908319 UTP + 0.00309647 Ca2+ + 0.0472019 L-Tryptophan + 0.154519 L-Phenylalanine + 0.120677 L-Tyrosine + 0.0761465 L-Cysteine + 0.00309647 Tetrahydrofolate + 0.00309647 Cl- + 0.375389 L-Leucine + 0.0102193 dATP + 0.00309647 Putrescine + 0.0792636 L-Histidine + 0.184355 L-Proline + 0.200831 L-Asparagine + 0.00309647 Co2+ + 0.352233 L-Valine + 0.211073 L-Threonine + 0.00309647 Calomide + 0.00309647 10-Formyltetrahydrofolate + 0.00309647 K+ + 0.00309647 Riboflavin + 0.0218161 dGTP + 0.00309647 Mg + 0.00309647 Spermidine + 0.241799 L-Isoleucine + 0.00309647 5-Methyltetrahydrofolate + 0.0218161 dCTP + 0.0102193 TTP + 0.00309647 Siroheme + 0.0250106 Bactoprenyl diphosphate + 0.00309647 Fe2+ + 0.00309647 fe3 + 0.00309647 ACP + 0.00309647 2-Demethylmenaquinone 8 + 0.0250106 core oligosaccharide lipid A + 0.00309647 Menaquinone 8 + 0.010648 phosphatidylethanolamine dioctadecanoyl + 0.010648 Phosphatidylglycerol dioctadecanoyl + 0.00309647 Ubiquinone-8 + 0.0250106 Peptidoglycan polymer (n subunits) + 0.010648 Diisoheptadecanoylphosphatidylethanolamine + 0.010648 Dianteisoheptadecanoylphosphatidylethanolamine + 0.010648 Diisoheptadecanoylphosphatidylglycerol + 0.010648 Dianteisoheptadecanoylphosphatidylglycerol + 0.010648 Stearoylcardiolipin (B. subtilis) + 0.010648 Isoheptadecanoylcardiolipin (B. subtilis) + 0.010648 Anteisoheptadecanoylcardiolipin (B. subtilis) + Protein biosynthesis + DNA replication + RNA transcription => 40 ADP + 39.9969 Phosphate + 0.484589 PPi + 40 H+ + 0.00309647 Dimethylbenzimidazole + 0.00309647 Cobinamide + Biomass + 0.00309647 apo-ACP + 0.0250106 Peptidoglycan polymer (n-1 subunits)  (cytosol)

29. Peptidoglycan subunit synthesis (rxn10199_c0)
   Undecaprenyl-diphospho-N-acetylmuramoyl--N-acetylglucosamine-L-ala-D-glu-meso-2-6-diaminopimeloyl-D-ala-D-ala + Peptidoglycan polymer (n-1 subunits) <=> Bactoprenyl diphosphate + Peptidoglycan polymer (n subunits)  (cytosol)
   Genes: TRAD_RS10460

30. anteisoheptadecanoyl-CDPdiacylglycerol-serine O-phosphatidyltransferase (rxn10227_c0), EC 2.7.8.8
   L-Serine + CDP-1,2-dianteisoheptadecanoylglycerol => CMP + 2 H+ + Dianteisoheptadecanoylphosphatidylserine  (cytosol)

31. anteisoheptadecanoyl-phosphatidylserine decarboxylase (rxn10233_c0), EC 4.1.1.65
   2 H+ + Dianteisoheptadecanoylphosphatidylserine => CO2 + Dianteisoheptadecanoylphosphatidylethanolamine  (cytosol)

32. anteisoheptadecanoyl-glycerol-3-phosphate O-acyltransferase (rxn10206_c0), EC 2.3.1.15
   Glycerol-3-phosphate + fa12coa => CoA + 1-anteisoheptadecanoyl-sn-glycerol 3-phosphate  (cytosol)
   Genes: TRAD_RS10170 and TRAD_RS02815

33. 12-methyl-tetra-decanoyl-ACP:[acyl-carrier-protein] transferase (rxn05451_c0), EC 2.3.1.0
   CoA + 2 H+ + 12-methyl-tetra-decanoyl-ACP <=> fa4coa + ACP  (cytosol)
   Genes: TRAD_RS13930

34. anteisopentadecanoyl-glycerol-3-phosphate O-acyltransferase (rxn10209_c0), EC 2.3.1.15
   Glycerol-3-phosphate + fa4coa => CoA + 1-anteisopentadecanoyl-sn-glycerol 3-phosphate  (cytosol)
   Genes: TRAD_RS10170 and TRAD_RS02815

35. anteisopentadecanoyl-1-acylglycerol-3-phosphate O-acyltransferase (rxn10218_c0), EC 2.3.1.51
   fa4coa + 1-anteisopentadecanoyl-sn-glycerol 3-phosphate => CoA + H+ + 1,2-dianteisopentadecanoyl-sn-glycerol 3-phosphate  (cytosol)
   Genes: TRAD_RS13740

36. anteisopentadecanoyl-phosphatidate cytidylyltransferase (rxn10224_c0), EC 2.7.7.41
   CTP + 1,2-dianteisopentadecanoyl-sn-glycerol 3-phosphate <=> PPi + H+ + CDP-1,2-dianteisopentadecanoylglycerol  (cytosol)
   Genes: TRAD_RS13910

37. anteisopentadecanoyl-Diacylglycerol kinase (rxn10257_c0), EC 2.7.1.107
   ATP + 1,2-Dianteisopentadecanoyl-sn-glycerol <=> ADP + 1,2-dianteisopentadecanoyl-sn-glycerol 3-phosphate  (cytosol)
   Genes: TRAD_RS02240

38. 12-methyl-tridecanoyl-ACP:[acyl-carrier-protein] transferase (rxn05455_c0), EC 2.3.1.0
   CoA + 2 H+ + 12-methyl-tridecanoyl-ACP <=> fa1coa + ACP  (cytosol)
   Genes: TRAD_RS13930

39. isotetradecanoyl-1-acylglycerol-3-phosphate O-acyltransferase (rxn10216_c0), EC 2.3.1.51
   fa1coa + 1-isotetradecanoyl-sn-glycerol 3-phosphate => CoA + H+ + 1,2-diisotetradecanoyl-sn-glycerol 3-phosphate  (cytosol)
   Genes: TRAD_RS13740

40. isotetradecanoyl-phosphatidate cytidylyltransferase (rxn10222_c0), EC 2.7.7.41
   CTP + 1,2-diisotetradecanoyl-sn-glycerol 3-phosphate <=> PPi + H+ + CDP-1,2-diisotetradecanoylglycerol  (cytosol)
   Genes: TRAD_RS13910

41. isotetradecanoyl-Diacylglycerol kinase (rxn10255_c0), EC 2.7.1.107
   ATP + 1,2-Diisotetradecanoyl-sn-glycerol <=> ADP + 1,2-diisotetradecanoyl-sn-glycerol 3-phosphate  (cytosol)
   Genes: TRAD_RS02240

42. isotetradecanoyl-glycerol-3-phosphate O-acyltransferase (rxn10207_c0), EC 2.3.1.15
   Glycerol-3-phosphate + fa1coa => CoA + 1-isotetradecanoyl-sn-glycerol 3-phosphate  (cytosol)
   Genes: TRAD_RS10170 and TRAD_RS02815

43. 15-methyl-hexa-decanoyl-ACP:[acyl-carrier-protein] transferase (rxn05454_c0), EC 2.3.1.0
   CoA + 2 H+ + 15-methyl-hexa-decanoyl-ACP <=> fa11coa + ACP  (cytosol)
   Genes: TRAD_RS13930

44. isoheptadecanoyl-glycerol-3-phosphate O-acyltransferase (rxn10205_c0), EC 2.3.1.15
   Glycerol-3-phosphate + fa11coa => CoA + 1-isoheptadecanoyl-sn-glycerol 3-phosphate  (cytosol)
   Genes: TRAD_RS10170 and TRAD_RS02815

45. isoheptadecanoyl-1-acylglycerol-3-phosphate O-acyltransferase (rxn10214_c0), EC 2.3.1.51
   fa11coa + 1-isoheptadecanoyl-sn-glycerol 3-phosphate => CoA + H+ + 1,2-diisoheptadecanoyl-sn-glycerol 3-phosphate  (cytosol)
   Genes: TRAD_RS13740

46. isoheptadecanoyl-Diacylglycerol kinase (rxn10253_c0), EC 2.7.1.107
   ATP + 1,2-Diisoheptadecanoyl-sn-glycerol <=> ADP + 1,2-diisoheptadecanoyl-sn-glycerol 3-phosphate  (cytosol)
   Genes: TRAD_RS02240

47. isoheptadecanoyl-phosphatidate cytidylyltransferase (rxn10220_c0), EC 2.7.7.41
   CTP + 1,2-diisoheptadecanoyl-sn-glycerol 3-phosphate <=> PPi + H+ + CDP-1,2-diisoheptadecanoylglycerol  (cytosol)
   Genes: TRAD_RS13910

48. isoheptadecanoyl-CDPdiacylglycerol-serine O-phosphatidyltransferase (rxn10226_c0), EC 2.7.8.8
   L-Serine + CDP-1,2-diisoheptadecanoylglycerol => CMP + 2 H+ + Diisoheptadecanoylphosphatidylserine  (cytosol)

49. isoheptadecanoyl-phosphatidylserine decarboxylase (rxn10232_c0), EC 4.1.1.65
   2 H+ + Diisoheptadecanoylphosphatidylserine => CO2 + Diisoheptadecanoylphosphatidylethanolamine  (cytosol)

50. isoheptadecanoyl-CDPdiacylglycerol:sn-glycerol-3-phosphate 3-phosphatidyltransferase (rxn10259_c0), EC 2.7.8.5
   Glycerol-3-phosphate + CDP-1,2-diisoheptadecanoylglycerol => CMP + Diisoheptadecanoylphosphatidylglycerophosphate  (cytosol)

51. isoheptadecanoyl-Phosphatidylglycerophosphate phosphohydrolase (rxn10265_c0), EC 3.1.3.27
   H2O + Diisoheptadecanoylphosphatidylglycerophosphate => Phosphate + H+ + Diisoheptadecanoylphosphatidylglycerol  (cytosol)

52. isoheptadecanoyl-cardiolipin synthase (rxn10337_c0)
   2 Diisoheptadecanoylphosphatidylglycerol => Glycerol + Isoheptadecanoylcardiolipin (B. subtilis)  (cytosol)

53. 3-methylbutanoyl-CoA:[acyl-carrier-protein] transferase (rxn05383_c0), EC 2.3.1.0
   Isovaleryl-CoA + ACP <=> CoA + H+ + isovaleryl-ACP  (cytosol)
   Genes: TRAD_RS13930

54. 3-methylbutanoyl-ACP:malonyl-[acyl-carrier-protein] C-acyltransferase (decarboxylating) (rxn05384_c0), EC 2.3.1.0
   Malonyl-acyl-carrierprotein- + isovaleryl-ACP => CO2 + ACP + 5-methyl-3-oxo-hexanoyl-ACP  (cytosol)
   Genes: TRAD_RS13075 and TRAD_RS13945 and TRAD_RS13925

55. 5-methyl-3-oxo-hexanoyl-ACP:NADP+ oxidoreductase (rxn05385_c0), EC 1.1.1.0
   NADPH + H+ + 5-methyl-3-oxo-hexanoyl-ACP <=> NADP + 5-methyl-3-hydroxy-hexanoyl-ACP  (cytosol)
   Genes: TRAD_RS04875 and TRAD_RS03610 and TRAD_RS11290 and TRAD_RS08910 and TRAD_RS09270 and TRAD_RS10855 and TRAD_RS10765 and TRAD_RS10885 and TRAD_RS01250 and TRAD_RS03955 and TRAD_RS13470 and TRAD_RS14375 and TRAD_RS13935 and TRAD_RS03840

56. 5-methyl-3-hydroxy-hexanoyl-ACP hydro-lyase (rxn05386_c0), EC 4.2.1.0
   5-methyl-3-hydroxy-hexanoyl-ACP => H2O + 5-methyl-trans-hex-2-enoyl-ACP  (cytosol)

57. 5-methyl-trans-hex-2-enoyl-ACP:NAD+ oxidoreductase (A-specific) (rxn05439_c0), EC 1.3.1.0
   NADH + H+ + 5-methyl-trans-hex-2-enoyl-ACP => NAD + 5-methyl-hexanoyl-ACP  (cytosol)
   Genes: TRAD_RS14075

58. 5-methyl-hexanoyl-ACP:malonyl-[acyl-carrier-protein] C-acyltransferase (decarboxylating) (rxn05388_c0), EC 2.3.1.0
   Malonyl-acyl-carrierprotein- + 5-methyl-hexanoyl-ACP => CO2 + ACP + 7-methyl-3-oxo-octanoyl-ACP  (cytosol)
   Genes: TRAD_RS13075 and TRAD_RS13945 and TRAD_RS13925

59. 7-methyl-3-oxo-octanoyl-ACP:NADP+ oxidoreductase (rxn05389_c0), EC 1.1.1.0
   NADPH + H+ + 7-methyl-3-oxo-octanoyl-ACP <=> NADP + 7-methyl-3-hydroxy-octanoyl-ACP  (cytosol)
   Genes: TRAD_RS04875 and TRAD_RS03610 and TRAD_RS11290 and TRAD_RS08910 and TRAD_RS09270 and TRAD_RS10765 and TRAD_RS10885 and TRAD_RS01250 and TRAD_RS14375 and TRAD_RS10855 and TRAD_RS13470 and TRAD_RS03955 and TRAD_RS13935 and TRAD_RS03840

60. 7-methyl-3-hydroxy-octanoyl-ACP hydro-lyase (rxn05390_c0), EC 4.2.1.0
   7-methyl-3-hydroxy-octanoyl-ACP => H2O + 7-methyl-trans-oct-2-enoyl-ACP  (cytosol)

61. 7-methyl-trans-oct-2-enoyl-ACP:NAD+ oxidoreductase (A-specific) (rxn05440_c0), EC 1.3.1.0
   NADH + H+ + 7-methyl-trans-oct-2-enoyl-ACP => NAD + 7-methyl-octanoyl-ACP  (cytosol)
   Genes: TRAD_RS14075

62. 7-methyl-octanoyl-ACP:malonyl-[acyl-carrier-protein] C-acyltransferase (decarboxylating) (rxn05392_c0), EC 2.3.1.0
   Malonyl-acyl-carrierprotein- + 7-methyl-octanoyl-ACP => CO2 + ACP + 9-methyl-3-oxo-decanoyl-ACP  (cytosol)
   Genes: TRAD_RS13075 and TRAD_RS13945 and TRAD_RS13925

63. 9-methyl-3-oxo-decanoyl-ACP:NADP+ oxidoreductase (rxn05393_c0), EC 1.1.1.0
   NADPH + H+ + 9-methyl-3-oxo-decanoyl-ACP <=> NADP + 9-methyl-3-hydroxy-decanoyl-ACP  (cytosol)
   Genes: TRAD_RS04875 and TRAD_RS03610 and TRAD_RS11290 and TRAD_RS08910 and TRAD_RS09270 and TRAD_RS10855 and TRAD_RS10765 and TRAD_RS10885 and TRAD_RS01250 and TRAD_RS03955 and TRAD_RS13470 and TRAD_RS14375 and TRAD_RS13935 and TRAD_RS03840

64. 9-methyl-3-hydroxy-decanoyl-ACP hydro-lyase (rxn05394_c0), EC 4.2.1.0
   9-methyl-3-hydroxy-decanoyl-ACP => H2O + 9-methyl-trans-dec-2-enoyl-ACP  (cytosol)

65. 9-methyl-trans-dec-2-enoyl-ACP:NAD+ oxidoreductase (A-specific) (rxn05441_c0), EC 1.3.1.0
   NADH + H+ + 9-methyl-trans-dec-2-enoyl-ACP => NAD + 9-methyl-decanoyl-ACP  (cytosol)
   Genes: TRAD_RS14075

66. 9-methyl-decanoyl-ACP:malonyl-[acyl-carrier-protein] C-acyltransferase (decarboxylating) (rxn05396_c0), EC 2.3.1.0
   Malonyl-acyl-carrierprotein- + 9-methyl-decanoyl-ACP => CO2 + ACP + 11-methyl-3-oxo-dodecanoyl-ACP  (cytosol)
   Genes: TRAD_RS13075 and TRAD_RS13945 and TRAD_RS13925

67. 11-methyl-3-oxo-dodecanoyl-ACP:NADP+ oxidoreductase (rxn05397_c0), EC 1.1.1.0
   NADPH + H+ + 11-methyl-3-oxo-dodecanoyl-ACP <=> NADP + 11-methyl-3-hydroxy-dodecanoyl-ACP  (cytosol)
   Genes: TRAD_RS04875 and TRAD_RS03610 and TRAD_RS11290 and TRAD_RS08910 and TRAD_RS09270 and TRAD_RS10855 and TRAD_RS10765 and TRAD_RS10885 and TRAD_RS01250 and TRAD_RS03955 and TRAD_RS13470 and TRAD_RS14375 and TRAD_RS13935 and TRAD_RS03840

68. 11-methyl-3-hydroxy-dodecanoyl-ACP hydro-lyase (rxn05398_c0), EC 4.2.1.0
   11-methyl-3-hydroxy-dodecanoyl-ACP => H2O + 11-methyl-trans-dodec-2-enoyl-ACP  (cytosol)

69. 11-methyl-trans-dodec-2-enoyl-ACP:NAD+ oxidoreductase (A-specific) (rxn05442_c0), EC 1.3.1.0
   NADH + H+ + 11-methyl-trans-dodec-2-enoyl-ACP => NAD + 11-methyl-dodecanoyl-ACP  (cytosol)
   Genes: TRAD_RS14075

70. 11-methyl-dodecanoyl-ACP:malonyl-[acyl-carrier-protein] C-acyltransferase (decarboxylating) (rxn05400_c0), EC 2.3.1.0
   Malonyl-acyl-carrierprotein- + 11-methyl-dodecanoyl-ACP => CO2 + ACP + 13-methyl-3-oxo-tetra-decanoyl-ACP  (cytosol)
   Genes: TRAD_RS13075 and TRAD_RS13945 and TRAD_RS13925

71. 13-methyl-3-oxo-tetra-decanoyl-ACP:NADP+ oxidoreductase (rxn05401_c0), EC 1.1.1.0
   NADPH + H+ + 13-methyl-3-oxo-tetra-decanoyl-ACP <=> NADP + 13-methyl-3-hydroxy-tetra-decanoyl-ACP  (cytosol)
   Genes: TRAD_RS04875 and TRAD_RS03610 and TRAD_RS11290 and TRAD_RS08910 and TRAD_RS09270 and TRAD_RS10855 and TRAD_RS10765 and TRAD_RS10885 and TRAD_RS01250 and TRAD_RS03955 and TRAD_RS13470 and TRAD_RS14375 and TRAD_RS13935 and TRAD_RS03840

72. 13-methyl-3-hydroxy-tetra-decanoyl-ACP hydro-lyase (rxn05402_c0), EC 4.2.1.0
   13-methyl-3-hydroxy-tetra-decanoyl-ACP => H2O + 13-methyl-trans-tetra-dec-2-enoyl-ACP  (cytosol)

73. 13-methyl-trans-tetra-dec-2-enoyl-ACP:NAD+ oxidoreductase (A-specific) (rxn05443_c0), EC 1.3.1.0
   NADH + H+ + 13-methyl-trans-tetra-dec-2-enoyl-ACP => NAD + 13-methyl-tetra-decanoyl-ACP  (cytosol)
   Genes: TRAD_RS14075

74. 13-methyl-tetra-decanoyl-ACP:malonyl-[acyl-carrier-protein] C-acyltransferase (decarboxylating) (rxn05404_c0), EC 2.3.1.0
   Malonyl-acyl-carrierprotein- + 13-methyl-tetra-decanoyl-ACP => CO2 + ACP + 15-methyl-3-oxo-hexa-decanoyl-ACP  (cytosol)
   Genes: TRAD_RS13075 and TRAD_RS13945 and TRAD_RS13925

75. 15-methyl-3-oxo-hexa-decanoyl-ACP:NADP+ oxidoreductase (rxn05405_c0), EC 1.1.1.0
   NADPH + H+ + 15-methyl-3-oxo-hexa-decanoyl-ACP <=> NADP + 15-methyl-3-hydroxy-hexa-decanoyl-ACP  (cytosol)
   Genes: TRAD_RS04875 and TRAD_RS03610 and TRAD_RS11290 and TRAD_RS08910 and TRAD_RS09270 and TRAD_RS10765 and TRAD_RS10885 and TRAD_RS01250 and TRAD_RS14375 and TRAD_RS10855 and TRAD_RS03955 and TRAD_RS13470 and TRAD_RS13935 and TRAD_RS03840

76. 15-methyl-3-hydroxy-hexa-decanoyl-ACP hydro-lyase (rxn05406_c0), EC 4.2.1.0
   15-methyl-3-hydroxy-hexa-decanoyl-ACP => H2O + 15-methyl-trans-hexa-dec-2-enoyl-ACP  (cytosol)

77. 15-methyl-trans-hexa-dec-2-enoyl-ACP:NAD+ oxidoreductase (A-specific) (rxn05444_c0), EC 1.3.1.0
   NADH + H+ + 15-methyl-trans-hexa-dec-2-enoyl-ACP => NAD + 15-methyl-hexa-decanoyl-ACP  (cytosol)
   Genes: TRAD_RS14075

78. 4-methyl-3-oxo-pentanoyl-ACP:NADP+ oxidoreductase (rxn05410_c0), EC 1.1.1.0
   NADPH + H+ + 4-methyl-3-oxo-pentanoyl-ACP <=> NADP + 4-methyl-3-hydroxy-pentanoyl-ACP  (cytosol)
   Genes: TRAD_RS04875 and TRAD_RS03610 and TRAD_RS11290 and TRAD_RS08910 and TRAD_RS09270 and TRAD_RS10855 and TRAD_RS10765 and TRAD_RS10885 and TRAD_RS01250 and TRAD_RS03955 and TRAD_RS13470 and TRAD_RS14375 and TRAD_RS13935 and TRAD_RS03840

79. 4-methyl-3-oxo-hexanoyl-ACP:NADP+ oxidoreductase (rxn05360_c0), EC 1.1.1.0
   NADPH + H+ + 4-methyl-3-oxo-hexanoyl-ACP <=> NADP + 4-methyl-3-hydroxy-hexanoyl-ACP  (cytosol)
   Genes: TRAD_RS04875 and TRAD_RS03610 and TRAD_RS11290 and TRAD_RS08910 and TRAD_RS09270 and TRAD_RS10855 and TRAD_RS10765 and TRAD_RS10885 and TRAD_RS01250 and TRAD_RS03955 and TRAD_RS13470 and TRAD_RS14375 and TRAD_RS13935 and TRAD_RS03840

80. 4-methyl-3-hydroxy-hexanoyl-ACP hydro-lyase (rxn05361_c0), EC 4.2.1.0
   4-methyl-3-hydroxy-hexanoyl-ACP => H2O + 4-methyl-trans-hex-2-enoyl-ACP  (cytosol)

81. 4-methyl-trans-hex-2-enoyl-ACP:NAD+ oxidoreductase (A-specific) (rxn05433_c0), EC 1.3.1.0
   NADH + H+ + 4-methyl-trans-hex-2-enoyl-ACP => NAD + 4-methyl-hexanoyl-ACP  (cytosol)
   Genes: TRAD_RS14075

82. 4-methyl-hexanoyl-ACP:malonyl-[acyl-carrier-protein] C-acyltransferase (decarboxylating) (rxn05363_c0), EC 2.3.1.0
   Malonyl-acyl-carrierprotein- + 4-methyl-hexanoyl-ACP => CO2 + ACP + 6-methyl-3-oxo-octanoyl-ACP  (cytosol)
   Genes: TRAD_RS13075 and TRAD_RS13945 and TRAD_RS13925

83. 6-methyl-3-oxo-octanoyl-ACP:NADP+ oxidoreductase (rxn05364_c0), EC 1.1.1.0
   NADPH + H+ + 6-methyl-3-oxo-octanoyl-ACP <=> NADP + 6-methyl-3-hydroxy-octanoyl-ACP  (cytosol)
   Genes: TRAD_RS04875 and TRAD_RS03610 and TRAD_RS11290 and TRAD_RS08910 and TRAD_RS09270 and TRAD_RS10765 and TRAD_RS10885 and TRAD_RS01250 and TRAD_RS14375 and TRAD_RS10855 and TRAD_RS03955 and TRAD_RS13470 and TRAD_RS13935 and TRAD_RS03840

84. 6-methyl-3-hydroxy-octanoyl-ACP hydro-lyase (rxn05365_c0), EC 4.2.1.0
   6-methyl-3-hydroxy-octanoyl-ACP => H2O + 6-methyl-trans-oct-2-enoyl-ACP  (cytosol)

85. 6-methyl-trans-oct-2-enoyl-ACP:NAD+ oxidoreductase (A-specific) (rxn05434_c0), EC 1.3.1.0
   NADH + H+ + 6-methyl-trans-oct-2-enoyl-ACP => NAD + 6-methyl-octanoyl-ACP  (cytosol)
   Genes: TRAD_RS14075

86. 6-methyl-octanoyl-ACP:malonyl-[acyl-carrier-protein] C-acyltransferase (decarboxylating) (rxn05367_c0), EC 2.3.1.0
   Malonyl-acyl-carrierprotein- + 6-methyl-octanoyl-ACP => CO2 + ACP + 8-methyl-3-oxo-decanoyl-ACP  (cytosol)
   Genes: TRAD_RS13075 and TRAD_RS13945 and TRAD_RS13925

87. 8-methyl-3-oxo-decanoyl-ACP:NADP+ oxidoreductase (rxn05368_c0), EC 1.1.1.0
   NADPH + H+ + 8-methyl-3-oxo-decanoyl-ACP <=> NADP + 8-methyl-3-hydroxy-decanoyl-ACP  (cytosol)
   Genes: TRAD_RS04875 and TRAD_RS03610 and TRAD_RS11290 and TRAD_RS08910 and TRAD_RS09270 and TRAD_RS10765 and TRAD_RS10885 and TRAD_RS01250 and TRAD_RS14375 and TRAD_RS10855 and TRAD_RS13470 and TRAD_RS03955 and TRAD_RS13935 and TRAD_RS03840

88. 8-methyl-3-hydroxy-decanoyl-ACP hydro-lyase (rxn05369_c0), EC 4.2.1.0
   8-methyl-3-hydroxy-decanoyl-ACP => H2O + 8-methyl-trans-dec-2-enoyl-ACP  (cytosol)

89. 8-methyl-trans-dec-2-enoyl-ACP:NAD+ oxidoreductase (A-specific) (rxn05435_c0), EC 1.3.1.0
   NADH + H+ + 8-methyl-trans-dec-2-enoyl-ACP => NAD + 8-methyl-decanoyl-ACP  (cytosol)
   Genes: TRAD_RS14075

90. 8-methyl-decanoyl-ACP:malonyl-[acyl-carrier-protein] C-acyltransferase (decarboxylating) (rxn05371_c0), EC 2.3.1.0
   Malonyl-acyl-carrierprotein- + 8-methyl-decanoyl-ACP => CO2 + ACP + 10-methyl-3-oxo-dodecanoyl-ACP  (cytosol)
   Genes: TRAD_RS13075 and TRAD_RS13945 and TRAD_RS13925

91. 10-methyl-3-oxo-dodecanoyl-ACP:NADP+ oxidoreductase (rxn05372_c0), EC 1.1.1.0
   NADPH + H+ + 10-methyl-3-oxo-dodecanoyl-ACP <=> NADP + 10-methyl-3-hydroxy-dodecanoyl-ACP  (cytosol)
   Genes: TRAD_RS04875 and TRAD_RS03610 and TRAD_RS11290 and TRAD_RS08910 and TRAD_RS09270 and TRAD_RS10765 and TRAD_RS10885 and TRAD_RS01250 and TRAD_RS14375 and TRAD_RS10855 and TRAD_RS13470 and TRAD_RS03955 and TRAD_RS13935 and TRAD_RS03840

92. 10-methyl-3-hydroxy-dodecanoyl-ACP hydro-lyase (rxn05373_c0), EC 4.2.1.0
   10-methyl-3-hydroxy-dodecanoyl-ACP => H2O + 10-methyl-trans-dodec-2-enoyl-ACP  (cytosol)

93. 10-methyl-trans-dodec-2-enoyl-ACP:NAD+ oxidoreductase (A-specific) (rxn05436_c0), EC 1.3.1.0
   NADH + H+ + 10-methyl-trans-dodec-2-enoyl-ACP => NAD + 10-methyl-dodecanoyl-ACP  (cytosol)
   Genes: TRAD_RS14075

94. 10-methyl-dodecanoyl-ACP:malonyl-[acyl-carrier-protein] C-acyltransferase (decarboxylating) (rxn05375_c0), EC 2.3.1.0
   Malonyl-acyl-carrierprotein- + 10-methyl-dodecanoyl-ACP => CO2 + ACP + 12-methyl-3-oxo-tetra-decanoyl-ACP  (cytosol)
   Genes: TRAD_RS13075 and TRAD_RS13945 and TRAD_RS13925

95. 12-methyl-3-oxo-tetra-decanoyl-ACP:NADP+ oxidoreductase (rxn05376_c0), EC 1.1.1.0
   NADPH + H+ + 12-methyl-3-oxo-tetra-decanoyl-ACP <=> NADP + 12-methyl-3-hydroxy-tetra-decanoyl-ACP  (cytosol)
   Genes: TRAD_RS04875 and TRAD_RS03610 and TRAD_RS11290 and TRAD_RS08910 and TRAD_RS09270 and TRAD_RS10855 and TRAD_RS10765 and TRAD_RS10885 and TRAD_RS01250 and TRAD_RS03955 and TRAD_RS13470 and TRAD_RS14375 and TRAD_RS13935 and TRAD_RS03840